One subsystem of Path2Models BMID000000140320, a genome-scale metabolic model of Listeria monocytogenes serotype 1/2a (strain 08-5578): 5 reactions and 2 genes.
The model assigns no subsystems; reactions are grouped by the KEGG pathway of their KEGG reaction, so a group may be only a fragment of its pathway. Arrows are two-way because the pipeline did not curate directions.

- H(+) + ATP + flavin mononucleotide <-> diphosphate(3-) + FAD in the intracellular. ATP:FMN adenylyltransferase (EC 2.7.7.2), encoded by LM5578_1468. KEGG R00161.
- H(+) + flavin mononucleotide + ADP <-> riboflavin + ATP in the intracellular. ATP:riboflavin 5'-phosphotransferase (EC 2.7.1.26), encoded by LM5578_1468. KEGG R00549.
- H(+) + CDP + flavin mononucleotide <-> riboflavin + CTP(3-) in the intracellular. CTP:riboflavin 5'-phosphotransferase (EC 2.7.1.161), encoded by LM5578_1468. KEGG R08574.
- 2 H(+) + flavin mononucleotide + NADPH <-> FMNH2 + NADP(+) in the intracellular. FMNH2:NADP+ oxidoreductase (EC 1.5.1.-, 1.5.1.29, 1.5.1.38, 1.5.1.39), encoded by LM5578_2549. KEGG R05706.
- 2 H(+) + NADH(2-) + flavin mononucleotide <-> FMNH2 + NAD(+) in the intracellular. FMNH2:NAD+ oxidoreductase (EC 1.5.1.-, 1.5.1.29, 1.5.1.39, 1.5.1.41, 1.5.1.42), encoded by LM5578_2549. KEGG R05705.

Genes: LM5578_1468, LM5578_2549

Subsystem: Riboflavin metabolism